Organism: Escherichia coli (strain ATCC 55124 / KO11)
Category: Metabolite Pathway / Metabolic
Propagated by homology from SMP0641482

Summary
Phospholipids are membrane components in E. coli. The major phospholipids of E. coli are phosphatidylethanolamine, phosphatidylglycerol, and cardiolipin. All phospholipids contain sn-glycerol-3-phosphate esterified with fatty acids at the sn-1 and sn-2 positions. The reaction starts from a glycerone phosphate (dihydroxyacetone phosphate) produced in glycolysis. The glycerone phosphate is transformed into an sn-glycerol 3-phosphate (glycerol 3 phosphate) by NADPH-driven glycerol-3-phosphate dehydrogenase. sn-Glycerol 3-phosphate is transformed to a 1-acyl-sn-glycerol 3-phosphate (lysophosphatidic acid). This can be achieved by an sn-glycerol-3-phosphate acyltransferase that interacts either with a long-chain acyl-CoA or with an acyl-[acp]. The 1-acyl-sn-glycerol 3-phosphate is transformed into a 1,2-diacyl-sn-glycerol 3-phosphate (phosphatidic acid) through a 1-acylglycerol-3-phosphate O-acyltransferase. This compound is then converted into a CPD-diacylglycerol through a CTP phosphatidate cytididyltransferase. CPD-diacylglycerol can be transformed either into an L-1-phosphatidylserine or an L-1-phosphatidylglycerol-phosphate through a phosphatidylserine synthase or a phosphatidylglycerophosphate synthase, respectively. The L-1-phosphatidylserine transforms into L-1-phosphatidylethanolamine through a phosphatidylserine decarboxylase. On the other hand, L-1-phosphatidylglycerol-phosphate gets transformed into an L-1-phosphatidyl-glycerol through a phosphatidylglycerophosphatase. These 2 products combine to produce a cardiolipin and an ethanolamine. The L-1 phosphatidyl-glycerol can also interact with cardiolipin synthase resulting in a glycerol and a cardiolipin.

Pathway: Cardiolipin Biosynthesis CL(16:1(9Z)/17:0cycw7/14:0/16:1(9Z)) (SMP0671294)